Drug metabolism - cytochrome P450 in Ligilactobacillus agilis
Subsystem of Lactobacillus agilis strain UMNLA5 (Tjmoutinho/Lactobacillus), a genome-scale metabolic model of Ligilactobacillus agilis. It holds 3 reactions and 3 genes.
The model file names no subsystems; reactions are grouped by the subsystem or pathway that their identifiers have in BiGG, VMH, KEGG or MetaCyc, so a group may be only a fragment of its pathway.

1. 4-hydroxy-5-phenyltetrahydro-1,3-oxazin-2-one:NAD+ oxidoreductase, EC 1.1.1.1
   NAD + 4-Hydroxy-5-phenyltetrahydro-1,3-oxazin-2-one <=> NADH + H+ + 5-Phenyl-1,3-oxazinane-2,4-dione  (cytosol)
   Genes: 1601_._10_._peg_._1002 or 1601_._10_._peg_._27 or 1601_._10_._peg_._290

2. alcophosphamide:NAD+ oxidoreductase, EC 1.1.1.1
   NADH + H+ + Aldophosphamide <=> NAD + Alcophosphamide  (cytosol)
   Genes: 1601_._10_._peg_._1002 or 1601_._10_._peg_._27 or 1601_._10_._peg_._290

3. 2-phenyl-1,3-propanediol monocarbamate:NAD+ oxidoreductase, EC 1.1.1.1
   NAD + 2-Phenyl-1,3-propanediol monocarbamate <=> NADH + H+ + 3-Carbamoyl-2-phenylpropionaldehyde  (cytosol)
   Genes: 1601_._10_._peg_._1002 or 1601_._10_._peg_._27 or 1601_._10_._peg_._290

Genes: 1601_._10_._peg_._1002, 1601_._10_._peg_._27, 1601_._10_._peg_._290